wax esters biosynthesis II in an organism or community that the file does not name
Subsystem of Generated from BioCyc Pathway/Genome Database (bernardnguyen/RetSynth), a genome-scale metabolic model of an organism or community that the file does not name. It holds 3 reactions.

1. RXN-13293-CPD-7879/NADH/PROTON//CPD-7845/NAD.35., EC 1.2.1.-
   docosanal + NADH + H+ => 1-docosanol + NAD+  (CCO-CYTOSOL)

2. RXN-13293-CPD-7882/NADH/PROTON//CPD-7869/NAD.35., EC 1.2.1.-
   icosanal + NADH + H+ => icosan-1-ol + NAD+  (CCO-CYTOSOL)

3. RXN-13293-CPD-7886/NADH/PROTON//CPD-7875/NAD.35., EC 1.2.1.-
   tetradecanal + NADH + H+ => 1-tetradecanol + NAD+  (CCO-CYTOSOL)